Cardiolipin Biosynthesis CL(11:0/16:0/a-21:0/a-21:0) (SMP0610195)

Organism: Rattus norvegicus
Category: Metabolite Pathway / Metabolic
Propagated by homology from SMP0184786

Summary
Cardiolipin (CL) is an important component of the inner mitochondrial membrane where it constitutes about 20% of the total lipid composition. It is essential for the optimal function of numerous enzymes that are involved in mitochondrial energy metabolism (Wikipedia). Cardiolipin biosynthesis occurs mainly in the mitochondria, but there also exists an alternative synthesis route for CDP-diacylglycerol that takes place in the endoplasmic reticulum. This second route may supplement this pathway. All membrane-localized enzymes are coloured dark green in the image. First, dihydroxyacetone phosphate (or glycerone phosphate) from glycolysis is used by the cytosolic enzyme glycerol-3-phosphate dehydrogenase [NAD(+)] to synthesize sn-glycerol 3-phosphate. Second, the mitochondrial outer membrane enzyme glycerol-3-phosphate acyltransferase esterifies an acyl-group to the sn-1 position of sn-glycerol 3-phosphate to form 1-acyl-sn-glycerol 3-phosphate (lysophosphatidic acid or LPA). Third, the enzyme 1-acyl-sn-glycerol-3-phosphate acyltransferase converts LPA into phosphatidic acid (PA or 1,2-diacyl-sn-glycerol 3-phosphate) by esterifying an acyl-group to the sn-2 position of the glycerol backbone. PA is then transferred to the inner mitochondrial membrane to continue cardiolipin synthesis. Fourth, magnesium-dependent phosphatidate cytidylyltransferase catalyzes the conversion of PA into CDP-diacylglycerol. Fifth, CDP-diacylglycerol--glycerol-3-phosphate 3-phosphatidyltransferase synthesizes phosphatidylglycerophosphate (PGP). Sixth, phosphatidylglycerophosphatase and protein-tyrosine phosphatase dephosphorylates PGP to form phosphatidylglycerol (PG). Last, cardiolipin synthase catalyzes the synthesis of cardiolipin by transferring a phosphatidyl group from a second CDP-diacylglycerol to PG. It requires a divalent metal cation cofactor.

References
PMID 15057822, PMID 22673903, PMID 15489334, PMID 15632090